Aminosugars metabolism in Synechocystis sp. PCC 6803
Subsystem of iSynCJ816 (knicos/GEM), a genome-scale metabolic model of Synechocystis sp. PCC 6803. It holds 7 reactions and 5 genes.

1. phosphoglucosamine mutase (PGAMT), EC 5.4.2.10
   alpha-D-Glucosamine 1-phosphate <-> D-Glucosamine 6-phosphate  (cytosol)
   Genes: sll1758

2. glucosamine-1-phosphate N-acetyltransferase (G1PACT), EC 2.3.1.157
   Acetyl-CoA + alpha-D-Glucosamine 1-phosphate -> N-Acetyl-alpha-D-glucosamine 1-phosphate + CoA + H+  (cytosol)
   Genes: sll0899

3. UDP-N-acetylglucosamine diphosphorylase (UAGDP), EC 2.7.7.23
   N-Acetyl-alpha-D-glucosamine 1-phosphate + H+ + UTP -> Diphosphate + UDP-N-acetyl-alpha-D-glucosamine  (cytosol)
   Genes: sll0899

4. UDP-N-acetylglucosamine 1-carboxyvinyltransferase (UAGCVT), EC 2.5.1.7
   Phosphoenolpyruvate + UDP-N-acetyl-alpha-D-glucosamine -> Orthophosphate + UDP-N-acetyl-3-(1-carboxyvinyl)-D-glucosamine  (cytosol)
   Genes: slr0017

5. UDP-N-acetylenolpyruvoylglucosamine reductase (UAPGRi), EC 1.1.1.158
   H+ + NADPH + UDP-N-acetyl-3-(1-carboxyvinyl)-D-glucosamine -> NADP+ + UDP-N-acetylmuramate  (cytosol)
   Genes: slr1424

6. UDP-N-acetyl-D-glucosamine 2-epimerase (Hydrolysis) (UAG2EMA_1), EC 5.1.3.14
   UDP-N-acetyl-alpha-D-glucosamine <-> UDP-N-acetyl-D-mannosamine  (cytosol)
   Genes: slr0624

7. UDP-N-acetyl-D-glucosamine 2-epimerase (Hydrolysis) (UAG2EMAi), EC 5.1.3.14
   UDP-N-acetyl-alpha-D-glucosamine + H2O -> N-acetyl-D-mannosamine + H+ + UDP  (cytosol)
   Genes: slr0624

Genes: sll1758, sll0899, slr0017, slr1424, slr0624